MetaCyc:L-ornithine biosynthesis I in Arabidopsis thaliana
Subsystem of Model Exported from COBRA Toolbox (emilpaulitz/PCM), a genome-scale metabolic model of Arabidopsis thaliana. It holds 5 reactions and 9 genes.

- H2O, water + N-Acetylornithine -> Acetate + L-Ornithine + H+, proton in the chloroplast. N2-acetyl-L-ornithine amidohydrolase (EC 3.5.1.14, 3.5.1.16), encoded by Potri.001G143200 or Potri.003G091100. Evidence and GPR from Uniprot or BRENDA
- alpha-Ketoglutarate, 2-Oxoglutarate + H+, proton + N-Acetylornithine <-> Glutamate + N-Acetyl-L-glutamate 5-semialdehyde in the chloroplast. N2-Acetyl-L-ornithine:2-oxoglutarate aminotransferase (EC 2.6.1.11), encoded by LOC120011371.
- [FA0705] CoA 2:0 [Acetyl coenzyme A] + Glutamate + H+, proton <-> CoA + N-Acetyl-L-glutamate in the chloroplast. acetyl-CoA:L-glutamate N-acetyltransferase (EC 2.3.1.1), encoded by AT2G37500 or NAGS2 or NAGS1.
- Adenosine 5-triphosphate + H+, proton + N-Acetyl-L-glutamate <-> Adenosine 5-diphosphate + N-Acetyl-L-glutamate 5-phosphate in the chloroplast. ATP:N-acetyl-L-glutamate 5-phosphotransferase (EC 2.7.2.8), encoded by LOC119984034 or LOC120004020.
- NADP+ + Orthophosphate + H+, proton + N-Acetyl-L-glutamate 5-semialdehyde <-> NADPH + N-Acetyl-L-glutamate 5-phosphate in the chloroplast. N-acetyl-L-glutamate-5-semialdehyde:NADP+ 5-oxidoreductase (phosphrylating) (EC 1.2.1.38), encoded by LOC120001437.

Genes: LOC120011371, LOC119984034, LOC120004020, LOC120001437, AT2G37500, NAGS2, NAGS1, Potri.001G143200, Potri.003G091100